Carbon fixation in photosynthetic organisms in Lactiplantibacillus plantarum 19L3
Subsystem of Lactobacillus plantarum 19L3 (Tjmoutinho/Lactobacillus), a genome-scale metabolic model of Lactiplantibacillus plantarum 19L3. It holds 4 reactions and 7 genes.
The model file names no subsystems; reactions are grouped by the subsystem or pathway that their identifiers have in BiGG, VMH, KEGG or MetaCyc, so a group may be only a fragment of its pathway.

1. Sedoheptulose 1,7-bisphosphate D-glyceraldehyde-3-phosphate-lyase, EC 4.1.2.-, 4.1.2.13
   Sedoheptulose 1,7-bisphosphate ⇌ Glycerone-phosphate + D-Erythrose4-phosphate  (cytosol)
   Genes: 1399793_._4_._peg_._719

2. D-Fructose 6-phosphate:D-glyceraldehyde-3-phosphate glycolaldehyde transferase, EC 2.2.1.1
   D-fructose-6-phosphate + Glyceraldehyde3-phosphate ⇌ D-Xylulose5-phosphate + D-Erythrose4-phosphate  (cytosol)
   Genes: 1399793_._4_._peg_._1266 or 1399793_._4_._peg_._1505 or 1399793_._4_._peg_._1898

3. Sedoheptulose 1,7-bisphosphate 1-phosphohydrolase, EC 3.1.3.11, 3.1.3.37
   H2O + Sedoheptulose 1,7-bisphosphate → Phosphate + Sedoheptulose7-phosphate  (cytosol)
   Genes: 1399793_._4_._peg_._2840

4. D-fructose-6-phosphate D-erythrose-4-phosphate-lyase (adding phosphate; acetyl-phosphate-forming), EC 4.1.2.22
   Phosphate + D-fructose-6-phosphate → H2O + Acetylphosphate + D-Erythrose4-phosphate  (cytosol)
   Genes: 1399793_._4_._peg_._568 or 1399793_._4_._peg_._981

Genes: 1399793_._4_._peg_._719, 1399793_._4_._peg_._2840, 1399793_._4_._peg_._568, 1399793_._4_._peg_._981, 1399793_._4_._peg_._1266, 1399793_._4_._peg_._1505, 1399793_._4_._peg_._1898